One subsystem of iCEL1314 (Mouse-GEM), a genome-scale metabolic model of an organism that the file does not name: 9 reactions and 6 genes.

- H+ + ATP + Cob(I)alamin ⇌ Inorganic triphosphate + Adenosylcobalamin in the mitochondrion. RM01492 (EC 2.5.1.17), encoded by mmab-1 or Y76A2B.5.
- Adenosylcobalamin → in the mitochondrion. DMN0002, encoded by NA.
- Adenosylcobalamin [cytosol] ⇌ Adenosylcobalamin [mitochondrion]. TCM5006, encoded by ND.
- Cob(I)alamin → in the mitochondrion. DMN0086, encoded by NA.
- H2O [cytosol] + ATP [cytosol] + Cob(I)alamin [extracellular space] → H+ [cytosol] + ADP [cytosol] + Phosphate [cytosol] + Cob(I)alamin [cytosol]. TCE5004, encoded by TBD.
- Cob(I)alamin [cytosol] ⇌ Cob(I)alamin [mitochondrion]. TCM5005, encoded by ND.
- H2O [cytosol] + ATP [cytosol] + Cob(I)alamin [cytosol] → H+ [cytosol] + ADP [cytosol] + Phosphate [cytosol] + Cob(I)alamin [extracellular space]. TCE5105, encoded by mrp-5.
- H2O [cytosol] + ATP [cytosol] + Adenosylcobalamin [extracellular space] → H+ [cytosol] + ADP [cytosol] + Phosphate [cytosol] + Adenosylcobalamin [cytosol]. TCE5005, encoded by ND.
- H2O [cytosol] + ATP [cytosol] + Adenosylcobalamin [cytosol] → H+ [cytosol] + ADP [cytosol] + Phosphate [cytosol] + Adenosylcobalamin [extracellular space]. TCE5097, encoded by mrp-5.

Genes: mmab-1, Y76A2B.5, NA, TBD, ND, mrp-5

Subsystem: Vitamin B12 metabolism